Galactose metabolism in Clostridium innocuum 2959
Subsystem of AGORA 1.03 Clostridium innocuum 2959, a genome-scale metabolic model of Clostridium innocuum 2959. It holds 6 reactions and 6 genes.

1. Galactitol-1-phosphate dehydrogenase (GLTPD), EC 1.1.1.251, 1.1.1.
   Galactitol 1-phosphate + Nicotinamide adenine dinucleotide ⇌ proton + Nicotinamide adenine dinucleotide - reduced + D-Tagatose 6-phosphate  (cytosol)
   Genes: (g.32468.CDS.411 or g.32468.CDS.184) or (g.32468.CDS.184 or g.32468.CDS.411)

2. b-galactosidase (LACZ), EC 3.2.1.108, 3.2.1.23
   Water + Lactose → D-Galactose + D-glucose  (cytosol)
   Genes: g.32468.CDS.1947 or g.32468.CDS.1947

3. Galactokinase (GALK)
   ATP + D-Galactose → ADP + (2R,3R,4S,5R,6R)-3,4,5-trihydroxy-6-(hydroxymethyl)oxan-2-yl phosphate + proton  (cytosol)
   Genes: g.32468.CDS.2015

4. UDPglucose-Hexose-1-Phosphate Uridylyltransferase (UGLT), EC 2.7.7.12
   (2R,3R,4S,5R,6R)-3,4,5-trihydroxy-6-(hydroxymethyl)oxan-2-yl phosphate + UDPglucose ⇌ D-Glucose 1-phosphate + UDP-D-galactose(2-)  (cytosol)

5. UTP-glucose-1-phosphate uridylyltransferase (irreversible) (GALUi), EC 2.7.7.64, 2.7.7.9
   D-Glucose 1-phosphate + proton + UTP → Diphosphate + UDPglucose  (cytosol)

6. UDPglucose 4-Epimerase (UDPG4E), EC 5.1.3.2
   UDPglucose ⇌ UDP-D-galactose(2-)  (cytosol)
   Genes: g.32468.CDS.823 or g.32468.CDS.509

Genes: g.32468.CDS.2015, g.32468.CDS.411, g.32468.CDS.184, g.32468.CDS.1947, g.32468.CDS.823, g.32468.CDS.509